AGORA2 Bacteroides xylanisolvens CL03T12C04: Miscellaneous
Organism: Bacteroides xylanisolvens CL03T12C04
15 reactions and 32 genes.

1. alpha-amino acid:NADP+ oxidoreductase (deaminating) (AAMNAOR)
   alpha-Amino acid + H2O + NADP+ ⇌ 2-Oxocarboxylate + NADPH + Ammonium  (cytosol)
   Genes: WP_008024740.1

2. ADP:alpha-D-aldose-1-phosphate adenylyltransferase (AAPAT)
   ADP + beta-L-Aldose 1-phosphate ⇌ ADP-aldose + phosphate  (cytosol)
   Genes: WP_008021982.1

3. Amide hydrolase (AMDH)
   Amide + H2O ⇌ R total + Ammonium  (cytosol)
   Genes: (WP_008024260.1 or HMPREF1074_RS08280) or (WP_032812057.1 or WP_008020514.1 or INE92_RS13895 or WP_008021122.1 or HMPREF1074_RS05025 or HMPREF1074_RS06430 or HMPREF1074_RS20200) or HMPREF1074_RS21390 or HMPREF1074_RS14820

4. cyclic 2,3-diphosphoglycerate synthase (CSDPGS)
   2,3-bisphosphonato-D-glycerate(5-) + ATP + H+ ⇌ ADP + Cyclic 2,3-bisphospho-D-glycerate + phosphate  (cytosol)
   Genes: WP_008020454.1 or HMPREF1074_RS22640

5. D-Glyceraldehyde 3-phosphate phosphatase (GLYALDPP)
   L-arginine + Glyceraldehyde 3-phosphate ⇌ H+ + L-N2-(2-Carboxyethyl)arginine + phosphate  (cytosol)
   Genes: WP_004316999.1 or HMPREF1074_RS00620

6. Carboxylic Acid Dissociation (H2CO3D), EC 4.2.1.1
   CO2 + H2O ⇌ H+ + Bicarbonate  (cytosol)
   Genes: HMPREF1074_RS02235 or WP_004321516.1
   MetaNetX MNXR2856

7. Peptidylproline Cis-Trans-Isomerase (HMR_9492), EC 5.2.1.8
   Peptidylproline-(Omega=0) ⇌ Peptidylproline-(Omega=180)  (cytosol)
   Genes: WP_032811786.1 or WP_004299631.1 or WP_004309807.1 or INE92_RS23540 or WP_004296603.1 or INE92_RS03080 or INE92_RS17940 or INE92_RS13855
   Rhea 16240; KEGG R04273

8. Monoamide of a dicarboxylic acid amidohydrolase (MADCAH)
   H2O + Monoamide of a dicarboxylic acid ⇌ Dicarboxylate + Ammonium  (cytosol)
   Genes: HMPREF1074_RS21390

9. alcohol:NAD+ oxidoreductase (OHNADOR)
   2-Hydroxymethylnaphthalene + NAD+ ⇌ 2-Naphthaldehyde + H+ + NADH  (cytosol)
   Genes: HMPREF1074_RS20485 or INE92_RS08880

10. alcohol:NAD+ oxidoreductase (OHOR)
   1-Hydroxymethylnaphthalene + NAD+ ⇌ 1-Naphthaldehyde + H+ + NADH  (cytosol)
   Genes: INE92_RS08880 or HMPREF1074_RS20485

11. primary_alcohol:NAD+ oxidoreductase (POHNADOR)
   Primary alcohol + NAD+ ⇌ Aldehyde + H+ + NADH  (cytosol)
   Genes: HMPREF1074_RS20485 or INE92_RS08880

12. [Acetyl-CoA carboxylase] phosphate phosphohydrolase (PPH)
   [Acetyl-CoA carboxylase] phosphate + H2O ⇌ [Acetyl-CoA carboxylase] + H+ + phosphate  (cytosol)
   Genes: WP_008021763.1

13. Peroxidase (Multiple Substrates) (PRDX), EC 1.11.1.21, 1.11.1.6, 1.11.1.7
   Hydrogen peroxide + methanol → formaldehyde + 2 H2O  (cytosol)
   Genes: INE92_RS04610
   Rhea 30694; KEGG R00602; MetaNetX MNXR103159

14. Secondary_alcohol:NAD+ oxidoreductase (SOHOR)
   Secondary alcohol + NAD+ ⇌ H+ + Ketone + NADH  (cytosol)
   Genes: HMPREF1074_RS20485 or INE92_RS08880

15. S-Adenosyl-L-methionine:tRNA-uridine 3-(3-amino-3-carboxypropyl)transferase (UACPT)
   tRNA-Uridine + S-Adenosyl-L-methionine ⇌ 5-Methylthioadenosine + 5 H+ + tRNA 3-(3-amino-3-carboxypropyl)-uridine  (cytosol)
   Genes: HMPREF1074_RS06565

Genes: WP_008024740.1, WP_008021982.1, WP_008024260.1, HMPREF1074_RS08280, WP_032812057.1, WP_008020514.1, INE92_RS13895, WP_008021122.1, HMPREF1074_RS05025, HMPREF1074_RS06430, HMPREF1074_RS20200, HMPREF1074_RS21390, HMPREF1074_RS14820, WP_008020454.1, HMPREF1074_RS22640, WP_004316999.1, HMPREF1074_RS00620, HMPREF1074_RS02235, WP_004321516.1, WP_032811786.1, WP_004299631.1, WP_004309807.1, INE92_RS23540, WP_004296603.1, INE92_RS03080, INE92_RS17940, INE92_RS13855, HMPREF1074_RS20485, INE92_RS08880, WP_008021763.1, INE92_RS04610, HMPREF1074_RS06565